Pathway: Exopolysaccharide biosynthesis - Pseudomonas sp. KUIN-1
KEGG pathway psku00543
Organism: Pseudomonas sp. KUIN-1 (Prokaryotes > Bacteria > other Gammaproteobacteria > Pseudomonas)
Projected from a reference pathway through KEGG orthologs, so not all of it need apply to this organism.
Class: Metabolism > Glycan biosynthesis and metabolism

Genes:
* KUIN1_31860: undecaprenyl-phosphate glucose phosphotransferase [K03606; EC 2.7.8.31]
* KUIN1_11030: glycosyl transferase [K19290; EC 2.4.1.33]
* KUIN1_11020: hemolysin D [K19291; EC 2.4.1.33]
* KUIN1_10960: poly(beta-D-mannuronate) O-acetylase [K19294]
* KUIN1_10950: alginate O-acetyltransferase [K19295]
* KUIN1_10940: alginate O-acetyltransferase [K19296]
* KUIN1_10980: alginate O-acetyltransferase [K19293]
* KUIN1_32610: undecaprenyl-phosphate glucose phosphotransferase [K20997]
* KUIN1_32650: glycosyl transferase family 1 [K20999]
* KUIN1_32670: glycosyl transferase [K21001]
* KUIN1_32680: glycosyl transferase family 1 [K21002]
* KUIN1_03680: serine acetyltransferase [K00640; EC 2.3.1.30]
* KUIN1_12920: serine acetyltransferase [K00640; EC 2.3.1.30]
